Cardiolipin Biosynthesis CL(14:0/16:0/18:1(9Z)/18:1(9Z)) (SMP0096559, PW097582)

Organism: Drosophila melanogaster
Category: Metabolic

Description:
Cardiolipin (CL) is an important component of the inner mitochondrial membrane where it constitutes about 20% of the total lipid composition. It is essential for the optimal function of numerous enzymes that are involved in mitochondrial energy metabolism (Wikipedia). Cardiolipin biosynthesis occurs mainly in the mitochondria, but there also exists an alternative synthesis route for CDP-diacylglycerol that takes place in the endoplasmic reticulum. This second route may supplement this pathway. All membrane-localized enzymes are coloured dark green in the image. First, dihydroxyacetone phosphate (or glycerone phosphate) from glycolysis is used by the cytosolic enzyme glycerol-3-phosphate dehydrogenase [NAD(+)] to synthesize sn-glycerol 3-phosphate. Second, the mitochondrial outer membrane enzyme glycerol-3-phosphate acyltransferase esterifies an acyl-group to the sn-1 position of sn-glycerol 3-phosphate to form 1-acyl-sn-glycerol 3-phosphate (lysophosphatidic acid or LPA). Third, the enzyme 1-acyl-sn-glycerol-3-phosphate acyltransferase converts LPA into phosphatidic acid (PA or 1,2-diacyl-sn-glycerol 3-phosphate) by esterifying an acyl-group to the sn-2 position of the glycerol backbone. PA is then transferred to the inner mitochondrial membrane to continue cardiolipin synthesis. Fourth, magnesium-dependent phosphatidate cytidylyltransferase catalyzes the conversion of PA into CDP-diacylglycerol. Fifth, CDP-diacylglycerol--glycerol-3-phosphate 3-phosphatidyltransferase synthesizes phosphatidylglycerophosphate (PGP). Sixth, phosphatidylglycerophosphatase and protein-tyrosine phosphatase dephosphorylates PGP to form phosphatidylglycerol (PG). Last, cardiolipin synthase catalyzes the synthesis of cardiolipin by transferring a phosphatidyl group from a second CDP-diacylglycerol to PG. It requires a divalent metal cation cofactor.

Reactions and transport:
1. NADH + Dihydroxyacetone phosphate + Hydrogen Ion => NAD + Glycerol 3-phosphate; catalysed by Glycerol-3-phosphate dehydrogenase [NAD(+)], cytoplasmic (Gpdh)
2. Tetradecanoyl-CoA + Glycerol 3-phosphate => Coenzyme A + LPA(14:0/0:0); catalysed by BcDNA.GH07066 (mino)
3. Palmityl-CoA + LPA(14:0/0:0) => Coenzyme A + PA(14:0/16:0); catalysed by 1-acyl-sn-glycerol-3-phosphate acyltransferase (Agpat1)
4. Transport: PA(14:0/16:0) [Mitochondrial Outer Membrane] => PA(14:0/16:0) [Mitochondrial Inner Membrane]
5. Cytidine triphosphate + PA(14:0/16:0) => CDP-DG(14:0/16:0) + Pyrophosphate; catalysed by Phosphatidate cytidylyltransferase (CdsA-RA); EC 2.7.7.41
6. CDP-DG(14:0/16:0) + Glycerol 3-phosphate => PGP(14:0/16:0) + Cytidine monophosphate; catalysed by CDP-diacylglycerol--glycerol-3-phosphate 3-phosphatidyltransferase (PL D); EC 2.7.8.5
7. PGP(14:0/16:0) + Water => PG(14:0/16:0) + Phosphate; catalysed by Phosphatidylglycerophosphatase and protein-tyrosine phosphatase 1 (PTPMT1)
8. CDP-DG(18:1(9Z)/18:1(9Z)) + PG(14:0/16:0) => Cytidine monophosphate + CL(14:0/16:0/18:1(9Z)/18:1(9Z)); catalysed by Probable cardiolipin synthase (CMP-forming) (CLS)

Linked pathways:
Glycolysis via Dihydroxyacetone phosphate

Proteins:
Phosphatidate cytidylyltransferase (CdsA-RA, B6IDT4); BcDNA.GH07066 (mino, Q9Y137); 1-acyl-sn-glycerol-3-phosphate acyltransferase (Agpat1, Q9VYJ4); Glycerol-3-phosphate dehydrogenase [NAD(+)], cytoplasmic (Gpdh, Q9VML0); CDP-diacylglycerol--glycerol-3-phosphate 3-phosphatidyltransferase (PL D, Q9VE36); Phosphatidylglycerophosphatase and protein-tyrosine phosphatase 1 (PTPMT1, Q9VCI6); Probable cardiolipin synthase (CMP-forming) (CLS, Q9VBN4)

Metabolites:
CDP-DG(14:0/16:0); CDP-DG(18:1(9Z)/18:1(9Z)); CL(14:0/16:0/18:1(9Z)/18:1(9Z)); Coenzyme A; Cytidine monophosphate; Cytidine triphosphate; Dihydroxyacetone phosphate; Glycerol 3-phosphate; Hydrogen Ion; LPA(14:0/0:0); NAD; NADH; PA(14:0/16:0); PG(14:0/16:0); PGP(14:0/16:0); Palmityl-CoA; Phosphate; Pyrophosphate; Tetradecanoyl-CoA; Water